A KEGG organism pathway
Organism: Corynebacterium urealyticum DSM 7109 (Prokaryotes > Bacteria > Actinomycetota > Corynebacterium)
Projected from a reference pathway through KEGG orthologs, so not all of it need apply to this organism.

## Reactions
- Acetoacetyl-[acp] <=> (3R)-3-Hydroxybutanoyl-[acyl-carrier protein]. (3R)-3-Hydroxybutanoyl-[acyl-carrier protein] + NADP+ <=> Acetoacetyl-[acp] + NADPH + H+ (R04533, EC 1.1.1.100). Catalysed by 3-oxoacyl-[acyl-carrier protein] reductase: cu1136.
- 3-Oxohexanoyl-[acp] <=> (3R)-3-Hydroxyhexanoyl-[acyl-carrier protein]. (3R)-3-Hydroxyhexanoyl-[acyl-carrier protein] + NADP+ <=> 3-Oxohexanoyl-[acp] + NADPH + H+ (R04953, EC 1.1.1.100). Catalysed by 3-oxoacyl-[acyl-carrier protein] reductase: cu1136.
- 3-Oxooctanoyl-[acp] <=> (3R)-3-Hydroxyoctanoyl-[acyl-carrier protein]. (3R)-3-Hydroxyoctanoyl-[acyl-carrier protein] + NADP+ <=> 3-Oxooctanoyl-[acp] + NADPH + H+ (R04536, EC 1.1.1.100). Catalysed by 3-oxoacyl-[acyl-carrier protein] reductase: cu1136.
- 3-Oxodecanoyl-[acp] <=> (3R)-3-Hydroxydecanoyl-[acyl-carrier protein]. (3R)-3-Hydroxydecanoyl-[acyl-carrier protein] + NADP+ <=> 3-Oxodecanoyl-[acp] + NADPH (R04534, EC 1.1.1.100). Catalysed by 3-oxoacyl-[acyl-carrier protein] reductase: cu1136.
- 3-Oxododecanoyl-[acp] <=> (3R)-3-Hydroxydodecanoyl-[acyl-carrier protein]. (3R)-3-Hydroxydodecanoyl-[acyl-carrier protein] + NADP+ <=> 3-Oxododecanoyl-[acp] + NADPH + H+ (R04964, EC 1.1.1.100). Catalysed by 3-oxoacyl-[acyl-carrier protein] reductase: cu1136.
- 3-Oxotetradecanoyl-[acp] <=> (3R)-3-Hydroxytetradecanoyl-[acyl-carrier protein]. (3R)-3-Hydroxytetradecanoyl-[acyl-carrier protein] + NADP+ <=> 3-Oxotetradecanoyl-[acp] + NADPH + H+ (R04566, EC 1.1.1.100). Catalysed by 3-oxoacyl-[acyl-carrier protein] reductase: cu1136.
- 3-Oxohexadecanoyl-[acp] <=> (3R)-3-Hydroxypalmitoyl-[acyl-carrier protein]. (3R)-3-Hydroxypalmitoyl-[acyl-carrier protein] + NADP+ <=> 3-Oxohexadecanoyl-[acp] + NADPH + H+ (R04543, EC 1.1.1.100). Catalysed by 3-oxoacyl-[acyl-carrier protein] reductase: cu1136.
- Acetyl-CoA <=> Malonyl-CoA. ATP + Acetyl-CoA + HCO3- <=> ADP + Orthophosphate + Malonyl-CoA (R00742, EC 6.4.1.2). Catalysed by acetyl-CoA/propionyl-CoA/long-chain acyl-CoA carboxylase, biotin carboxylase, biotin carboxyl carrier protein: accBC1 (cu0446), accBC2 (cu1579).
- Hexadecanoic acid => Palmitoyl-CoA. ATP + Hexadecanoic acid + CoA <=> AMP + Palmitoyl-CoA + Diphosphate (R01280, EC 6.2.1.3). Catalysed by long-chain-fatty-acid---CoA ligase: fadD3 (cu0212), fadD6 (cu1339), fadD11 (cu1892).
- 3-Oxoacyl-[acyl-carrier protein] <=> (3R)-3-Hydroxyacyl-[acyl-carrier protein]. (3R)-3-Hydroxyacyl-[acyl-carrier protein] + NADP+ <=> 3-Oxoacyl-[acyl-carrier protein] + NADPH + H+ (R02767, EC 1.1.1.100). Catalysed by 3-oxoacyl-[acyl-carrier protein] reductase: cu1136.
- 3-Oxostearoyl-[acp] <=> (3R)-3-Hydroxyoctadecanoyl-[acyl-carrier protein]. 3-Oxostearoyl-[acp] + NADPH + H+ <=> (3R)-3-Hydroxyoctadecanoyl-[acyl-carrier protein] + NADP+ (R07763, EC 1.1.1.100). Catalysed by 3-oxoacyl-[acyl-carrier protein] reductase: cu1136.
- Long-chain fatty acid => Long-chain acyl-CoA. ATP + Long-chain fatty acid + CoA <=> AMP + Diphosphate + Long-chain acyl-CoA (R00390, EC 6.2.1.3). Catalysed by long-chain-fatty-acid---CoA ligase: fadD3, fadD6, fadD11.

The pathway described above: Fatty acid biosynthesis - Corynebacterium urealyticum DSM 7109
KEGG pathway cur00061
Class: Metabolism > Lipid metabolism

## Modules complete in this genome
- beta-Oxidation, acyl-CoA synthesis (M00086)
